One subsystem of AGORA2 Salmonella enterica subsp enterica serovar Typhi str P stx 12, a genome-scale metabolic model of Salmonella enterica subsp enterica serovar Typhi str P stx 12, version 2.01: 3 reactions and 3 genes.

reaction | equation | compartment | EC | gene rule | PMID
2-Isopentenyl-diphosphate:ATP delta2-isopentenyltransferase | ATP + Dimethylallyl diphosphate + H+ ⇌ Isopentenyladenosine-5-triphosphate + Diphosphate | cytosol | - | WP_000764715.1 or STBHUCCB_RS16285 | -
O-Acetyl-L-serine acetate-lyase (adding N6-substituted adenine) | O-Acetyl-L-serine + trans-Zeatin ⇌ Acetate + H+ + Lupinate | cytosol | - | WP_001109233.1 | -
2-Isopentenyl-diphosphate:ADP delta2-isopentenyltransferase | ADP + Dimethylallyl diphosphate + H+ ⇌ Isopnetenyladenosine-5-diphosphate + Diphosphate | cytosol | - | WP_000764715.1 or STBHUCCB_RS16285 | -

Genes: WP_000764715.1, STBHUCCB_RS16285, WP_001109233.1

Subsystem: Zeatin biosynthesis